A KEGG organism pathway
Organism: Labrenzia sp. VG12 (Prokaryotes > Bacteria > Alphaproteobacteria > Labrenzia)
The steps and any description are KEGG's general ones. This genome's genes are matched to them by orthology.

[Reaction sequence 1]
1. D-Fructose 6-phosphate => D-Glucosamine 6-phosphate. L-Glutamine + D-Fructose 6-phosphate <=> L-Glutamate + D-Glucosamine 6-phosphate (R00768, EC 2.6.1.16). Catalysed by glutamine---fructose-6-phosphate transaminase (isomerizing): CHH27_04985, glmS (CHH27_06300).
2. D-Glucosamine 6-phosphate => alpha-D-Glucosamine 1-phosphate. alpha-D-Glucosamine 1-phosphate <=> D-Glucosamine 6-phosphate (R02060, EC 5.4.2.10). Catalysed by phosphoglucosamine mutase: CHH27_15835.
3. alpha-D-Glucosamine 1-phosphate => N-Acetyl-alpha-D-glucosamine 1-phosphate. Acetyl-CoA + alpha-D-Glucosamine 1-phosphate <=> CoA + N-Acetyl-alpha-D-glucosamine 1-phosphate (R05332, EC 2.3.1.157). Catalysed by bifunctional UDP-N-acetylglucosamine pyrophosphorylase / glucosamine-1-phosphate N-acetyltransferase: glmU (CHH27_06305).
4. N-Acetyl-alpha-D-glucosamine 1-phosphate => UDP-N-acetyl-alpha-D-glucosamine. UTP + N-Acetyl-alpha-D-glucosamine 1-phosphate <=> Diphosphate + UDP-N-acetyl-alpha-D-glucosamine (R00416, EC 2.7.7.23). Catalysed by bifunctional UDP-N-acetylglucosamine pyrophosphorylase / glucosamine-1-phosphate N-acetyltransferase: glmU.
5. UDP-N-acetyl-alpha-D-glucosamine => UDP-N-acetyl-3-(1-carboxyvinyl)-D-glucosamine. Phosphoenolpyruvate + UDP-N-acetyl-alpha-D-glucosamine <=> UDP-N-acetyl-3-(1-carboxyvinyl)-D-glucosamine + Orthophosphate (R00660, EC 2.5.1.7). Catalysed by UDP-N-acetylglucosamine 1-carboxyvinyltransferase: murA (CHH27_27340).
6. UDP-N-acetyl-3-(1-carboxyvinyl)-D-glucosamine => UDP-N-acetylmuramate. UDP-N-acetylmuramate + NAD+ <=> UDP-N-acetyl-3-(1-carboxyvinyl)-D-glucosamine + NADH + H+ (R03191, EC 1.3.1.98). Catalysed by UDP-N-acetylmuramate dehydrogenase: CHH27_11385. Alternatively: UDP-N-acetylmuramate + NADP+ <=> UDP-N-acetyl-3-(1-carboxyvinyl)-D-glucosamine + NADPH + H+ (R03192, EC 1.3.1.98). Catalysed by UDP-N-acetylmuramate dehydrogenase: CHH27_11385.

[Reaction sequence 2]
1. alpha-D-Glucose => alpha-D-Glucose 6-phosphate. ATP + alpha-D-Glucose <=> ADP + alpha-D-Glucose 6-phosphate (R01786, EC 2.7.1.2). Catalysed by glucokinase: CHH27_20515, CHH27_24080.
2. alpha-D-Glucose 6-phosphate => D-Glucose 1-phosphate. D-Glucose 1-phosphate <=> alpha-D-Glucose 6-phosphate (R00959, EC 5.4.2.2). Catalysed by phosphomannomutase / phosphoglucomutase: CHH27_24175.
3. D-Glucose 1-phosphate => UDP-glucose. UTP + D-Glucose 1-phosphate <=> Diphosphate + UDP-glucose (R00289, EC 2.7.7.9). Catalysed by UTP--glucose-1-phosphate uridylyltransferase: galU (CHH27_05710).

[Reaction sequence 3]
1. D-Fructose 6-phosphate <=> D-Mannose 6-phosphate. D-Mannose 6-phosphate <=> D-Fructose 6-phosphate (R00772, EC 5.3.1.8). Catalysed by mannose-1-phosphate guanylyltransferase / mannose-6-phosphate isomerase: CHH27_02980.
2. D-Mannose 6-phosphate <=> D-Mannose 1-phosphate (R01818, EC 5.4.2.8). Catalysed by phosphomannomutase / phosphoglucomutase: CHH27_24175.
3. D-Mannose 1-phosphate => GDP-mannose. GTP + D-Mannose 1-phosphate <=> Diphosphate + GDP-mannose (R00885, EC 2.7.7.13). Catalysed by mannose-1-phosphate guanylyltransferase / mannose-6-phosphate isomerase: CHH27_02980.

[Reaction sequence 4]
1. UDP-glucose => UDP-glucuronate. UDP-glucose + H2O + 2 NAD+ <=> UDP-glucuronate + 2 NADH + 2 H+ (R00286, EC 1.1.1.22). Catalysed by UDPglucose 6-dehydrogenase: CHH27_27125.
2. UDP-glucuronate <=> UDP-D-galacturonate (R01385, EC 5.1.3.6). Catalysed by UDP-glucuronate 4-epimerase: CHH27_00620.

[Reaction sequence 5 (genes listed for only part of it)]
1. D-Ribulose 5-phosphate => D-Arabinose 5-phosphate. D-Arabinose 5-phosphate <=> D-Ribulose 5-phosphate (R01530, EC 5.3.1.13). Catalysed by arabinose-5-phosphate isomerase: CHH27_16420.
2. D-Arabinose 5-phosphate => 3-Deoxy-D-manno-octulosonate 8-phosphate. 3-Deoxy-D-manno-octulosonate 8-phosphate + Orthophosphate <=> Phosphoenolpyruvate + D-Arabinose 5-phosphate + H2O (R03254, EC 2.5.1.55). Catalysed by 2-dehydro-3-deoxyphosphooctonate aldolase (KDO 8-P synthase): CHH27_05715.
3. 3-Deoxy-D-manno-octulosonate 8-phosphate => 3-Deoxy-D-manno-octulosonate. Reaction R03350. No gene is listed for this step.
4. 3-Deoxy-D-manno-octulosonate => CMP-3-deoxy-D-manno-octulosonate. CTP + 3-Deoxy-D-manno-octulosonate <=> Diphosphate + CMP-3-deoxy-D-manno-octulosonate (R03351, EC 2.7.7.38). Catalysed by 3-deoxy-manno-octulosonate cytidylyltransferase (CMP-KDO synthetase): CHH27_15820.

[Reaction sequence 6 (genes listed for only part of it)]
1. D-Glucose 1-phosphate => dTDP-glucose. dTTP + D-Glucose 1-phosphate <=> Diphosphate + dTDP-glucose (R02328, EC 2.7.7.24). Catalysed by glucose-1-phosphate thymidylyltransferase: CHH27_13730.
2. dTDP-glucose => dTDP-4-oxo-6-deoxy-D-glucose. dTDP-glucose <=> dTDP-4-oxo-6-deoxy-D-glucose + H2O (R06513, EC 4.2.1.46). Catalysed by dTDP-glucose 4,6-dehydratase: CHH27_12540, rfbB (CHH27_13735).
3. dTDP-4-oxo-6-deoxy-D-glucose <=> dTDP-4-dehydro-beta-L-rhamnose (R06514, EC 5.1.3.13). Catalysed by dTDP-4-dehydrorhamnose 3,5-epimerase: rfbC (CHH27_20940).
4. dTDP-4-dehydro-beta-L-rhamnose => dTDP-L-rhamnose. Reaction R02777. No gene is listed for this step.

[Reaction sequence 7 (genes listed for only part of it)]
1. 1,6-Anhydro-N-acetyl-beta-muramate => N-Acetylmuramic acid 6-phosphate. ATP + 1,6-Anhydro-N-acetyl-beta-muramate + H2O <=> ADP + N-Acetylmuramic acid 6-phosphate (R12755, EC 2.7.1.170). Catalysed by anhydro-N-acetylmuramic acid kinase: CHH27_24605.
2. N-Acetylmuramic acid 6-phosphate => N-Acetylmuramate. Reaction R11785. No gene is listed for this step.
3. N-Acetylmuramate => N-Acetylmuramic acid alpha-1-phosphate. N-Acetylmuramate + ATP <=> N-Acetylmuramic acid alpha-1-phosphate + ADP (R11024, EC 2.7.1.221). Catalysed by N-acetylmuramate 1-kinase: CHH27_22135.
4. N-Acetylmuramic acid alpha-1-phosphate => UDP-N-acetylmuramate. N-Acetylmuramic acid alpha-1-phosphate + UTP <=> UDP-N-acetylmuramate + Diphosphate (R11025, EC 2.7.7.99). Catalysed by N-acetyl-alpha-D-muramate 1-phosphate uridylyltransferase: CHH27_22140.

[Reaction sequence 8 (genes listed for only part of it)]
1. D-Glucose 1-phosphate => CDP-glucose. CTP + D-Glucose 1-phosphate <=> Diphosphate + CDP-glucose (R00956, EC 2.7.7.33). Catalysed by glucose-1-phosphate cytidylyltransferase: rfbF (CHH27_20950).
2. CDP-glucose => CDP-4-dehydro-6-deoxy-D-glucose. CDP-glucose <=> CDP-4-dehydro-6-deoxy-D-glucose + H2O (R02426, EC 4.2.1.45). Catalysed by CDP-glucose 4,6-dehydratase: rfbG (CHH27_20945).
3. CDP-4-dehydro-6-deoxy-D-glucose => CDP-4-dehydro-3,6-dideoxy-D-glucose. Reaction R03391 or R03392. No gene is listed for this step.
4. CDP-4-dehydro-3,6-dideoxy-D-glucose => CDP-abequose. Reaction R08711. No gene is listed for this step.

[Reaction sequence 9 (genes listed for only part of it)]
1. UDP-N-acetyl-alpha-D-glucosamine => UDP-N-acetyl-2-amino-2-deoxy-D-glucuronate. UDP-N-acetyl-alpha-D-glucosamine + 2 NAD+ + H2O <=> UDP-N-acetyl-2-amino-2-deoxy-D-glucuronate + 2 NADH + 2 H+ (R00421, EC 1.1.1.136). Catalysed by UDP-N-acetyl-D-glucosamine/UDP-N-acetyl-D-galactosamine dehydrogenase: CHH27_05705.
2. UDP-N-acetyl-2-amino-2-deoxy-D-glucuronate <=> UDP-N-acetyl-D-galactosaminuronic acid. Reaction R08706. No gene is listed for this step.
3. From the substrate of step 1: UDP-N-acetyl-alpha-D-glucosamine <=> UDP-N-acetyl-D-galactosamine. Reaction R00418. No gene is listed for this step.
4. UDP-N-acetyl-D-galactosamine => UDP-N-acetyl-D-galactosaminuronic acid. UDP-N-acetyl-D-galactosamine + 2 NAD+ + H2O <=> UDP-N-acetyl-D-galactosaminuronic acid + 2 NADH + 2 H+ (R06894, EC 1.1.1.-). Catalysed by UDP-N-acetyl-D-glucosamine/UDP-N-acetyl-D-galactosamine dehydrogenase: CHH27_05705.

[Further reactions]
- N-Acetyl-D-mannosamine 6-phosphate => N-Acetylneuraminate 9-phosphate. N-Acetylneuraminate 9-phosphate + Orthophosphate <=> N-Acetyl-D-mannosamine 6-phosphate + Phosphoenolpyruvate + H2O (R04435, EC 2.5.1.56, 2.5.1.57). Catalysed by sialic acid synthase: CHH27_23610.
- GDP-mannose => GDP-4-dehydro-6-deoxy-D-mannose. GDP-mannose <=> GDP-4-dehydro-6-deoxy-D-mannose + H2O (R00888, EC 4.2.1.47). Catalysed by GDPmannose 4,6-dehydratase: CHH27_02695.
- dTDP-4-oxo-6-deoxy-D-glucose => dTDP-4-amino-4,6-dideoxy-D-galactose. dTDP-4-amino-4,6-dideoxy-D-galactose + 2-Oxoglutarate <=> dTDP-4-oxo-6-deoxy-D-glucose + L-Glutamate (R04438, EC 2.6.1.59). Catalysed by dTDP-4-amino-4,6-dideoxygalactose transaminase: CHH27_11955.
- D-Mannose 6-phosphate => 3-Deoxy-D-glycero-D-galacto-non-2-ulopyranosonate 9-phosphate. Phosphoenolpyruvate + D-Mannose 6-phosphate + H2O <=> 3-Deoxy-D-glycero-D-galacto-non-2-ulopyranosonate 9-phosphate + Orthophosphate (R11439, EC 2.5.1.132). Catalysed by sialic acid synthase: CHH27_23610.
- N-Acetyl-D-glucosamine => N-Acetyl-D-glucosamine 6-phosphate. ATP + N-Acetyl-D-glucosamine <=> ADP + N-Acetyl-D-glucosamine 6-phosphate (R01201, EC 2.7.1.59). Catalysed by N-acetylglucosamine kinase: CHH27_04970.
- UDP-glucose <=> UDP-alpha-D-galactose (R00291, EC 5.1.3.2). Catalysed by UDP-glucose 4-epimerase: galE (CHH27_00615), CHH27_07595.
- GDP-mannose => GDP-D-mannuronate. GDP-mannose + H2O + 2 NAD+ <=> GDP-D-mannuronate + 2 NADH + 2 H+ (R00880, EC 1.1.1.132). Catalysed by GDP-mannose 6-dehydrogenase: CHH27_22980.
- alpha-D-Glucose 6-phosphate <=> D-Fructose 6-phosphate (R13199, EC 5.3.1.9). Catalysed by glucose-6-phosphate isomerase: CHH27_10585.
- UDP-glucose => UDP-6-sulfoquinovose. UDP-glucose + Sulfite <=> UDP-6-sulfoquinovose + H2O (R05775, EC 3.13.1.1). Catalysed by UDP-sulfoquinovose synthase: CHH27_07605.
- N-Acetyl-D-glucosamine => N-Acetyl-alpha-D-glucosamine 1-phosphate. N-Acetyl-D-glucosamine + ATP <=> N-Acetyl-alpha-D-glucosamine 1-phosphate + ADP (R08968, EC 2.7.1.162, 2.7.1.-). Catalysed by N-acetylmuramate 1-kinase: CHH27_22135.
- D-Fructose => D-Fructose 6-phosphate. ATP + D-Fructose <=> ADP + D-Fructose 6-phosphate (R00760, EC 2.7.1.4). Catalysed by fructokinase: CHH27_03715, CHH27_10560.

The pathway described above: Biosynthesis of nucleotide sugars - Labrenzia sp. VG12
KEGG pathway labr01250
Class: Pathway map

[Modules complete in this genome]
- UDP-Glc biosynthesis, Glc => UDP-Glc (M00549)
- UDP-GlcNAc biosynthesis, prokaryotes, Fru-6P => UDP-GlcNAc (M00909)
- UDP-MurNAc biosynthesis, Fru-6P => UDP-MurNAc (M00995)
- UDP-GlcA/GalA biosynthesis, UDP-Glc => UDP-GlcA => UDP-GalA (M00999)
- GDP-Man biosynthesis, Fru-6P => GDP-Man (M01000)
